KBase model GCF_000008165.1: Pentose phosphate pathway
Organism: Bacillus anthracis str. Sterne
17 reactions and 19 genes.
The model file names no subsystems; reactions are grouped by the subsystem or pathway that their identifiers have in BiGG, VMH, KEGG or MetaCyc, so a group may be only a fragment of its pathway.

1. beta-D-Glucose:NAD+ 1-oxoreductase, EC 1.1.1.118, 1.1.1.47
   NAD + beta-D-Glucose <=> NADH + H+ + Gluconolactone  (cytosol)
   Genes: BAS4612

2. beta-D-Glucose:NADP+ 1-oxoreductase, EC 1.1.1.119, 1.1.1.47
   NADP + beta-D-Glucose <=> NADPH + H+ + Gluconolactone  (cytosol)
   Genes: BAS4612

3. 2-dehydro-3-deoxy-D-gluconate-6-phosphate D-glyceraldehyde-3-phosphate-lyase, EC 4.1.2.-, 4.1.2.14
   2-Keto-3-deoxy-6-phosphogluconate <=> Pyruvate + Glyceraldehyde3-phosphate  (cytosol)
   Genes: BAS4738

4. sedoheptulose-7-phosphate:D-glyceraldehyde-3-phosphate glyceronetransferase, EC 2.2.1.2
   Glyceraldehyde3-phosphate + Sedoheptulose7-phosphate <=> D-fructose-6-phosphate + D-Erythrose4-phosphate  (cytosol)
   Genes: BAS0637 and BAS3179

5. 2-deoxy-D-ribose-5-phosphate acetaldehyde-lyase (D-glyceraldehyde-3-phosphate-forming), EC 4.1.2.4
   deoxyribose-5-phosphate <=> Acetaldehyde + Glyceraldehyde3-phosphate  (cytosol)
   Genes: BAS1754

6. Sedoheptulose-7-phosphate:D-glyceraldehyde-3-phosphate glycolaldehyde transferase, EC 2.2.1.1
   Glyceraldehyde3-phosphate + Sedoheptulose7-phosphate <=> ribose-5-phosphate + D-Xylulose5-phosphate  (cytosol)
   Genes: BAS3181 and BAS3470

7. D-ribose-5-phosphate aldose-ketose-isomerase, EC 5.3.1.6
   ribose-5-phosphate <=> D-Ribulose5-phosphate  (cytosol)
   Genes: BAS2602 or BAS5167

8. D-Ribulose-5-phosphate 3-epimerase, EC 5.1.3.1
   D-Ribulose5-phosphate <=> D-Xylulose5-phosphate  (cytosol)
   Genes: BAS3711

9. ATP:D-ribose 5-phosphotransferase, EC 2.7.1.15
   ATP + D-Ribose <=> ADP + H+ + ribose-5-phosphate  (cytosol)
   Genes: BAS0632

10. ATP:D-ribose-5-phosphate diphosphotransferase, EC 2.7.6.1
   ATP + ribose-5-phosphate <=> AMP + H+ + PRPP  (cytosol)
   Genes: BAS0049

11. D-Ribose 1,5-phosphomutase, EC 5.4.2.2, 5.4.2.7
   Ribose 1-phosphate <=> ribose-5-phosphate  (cytosol)
   Genes: BAS3997

12. 2-Deoxy-D-ribose 1-phosphate 1,5-phosphomutase, EC 5.4.2.7
   deoxyribose-1-phosphate <=> deoxyribose-5-phosphate  (cytosol)
   Genes: BAS3997

13. Deoxyribokinase, EC 2.7.1.15
   ADP + H+ + deoxyribose-5-phosphate <=> ATP + Thyminose  (cytosol)
   Genes: BAS0632

14. ATP:D-Gluconate 6-phosphotransferase, EC 2.7.1.12
   ATP + GLCN <=> ADP + H+ + 6-Phospho-D-gluconate  (cytosol)
   Genes: BAS3177

15. 6-Phospho-D-gluconate:NADP+ 2-oxidoreductase (decarboxylating), EC 1.1.1.351, 1.1.1.44
   NADP + 6-Phospho-D-gluconate => NADPH + CO2 + D-Ribulose5-phosphate  (cytosol)
   Genes: BAS3180 and BAS0166

16. beta-D-Glucose-6-phosphate:NADP+ 1-oxoreductase, EC 1.1.1.49
   NADP + beta-D-Glucose 6-phosphate <=> NADPH + H+ + 6-phospho-D-glucono-1-5-lactone  (cytosol)
   Genes: BAS3183 and BAS3182

17. 6-Phospho-D-glucono-1,5-lactone lactonohydrolase, EC 3.1.1.31
   H2O + 6-phospho-D-glucono-1-5-lactone => H+ + 6-Phospho-D-gluconate  (cytosol)
   Genes: BAS3176

Genes: BAS4612, BAS4738, BAS2602, BAS5167, BAS0632, BAS3711, BAS3176, BAS0637, BAS3179, BAS3997, BAS1754, BAS0049, BAS3180, BAS0166, BAS3181, BAS3470, BAS3177, BAS3183, BAS3182